Cardiolipin Biosynthesis CL(18:0/18:2(9Z,12Z)/22:0/22:0) (SMP0081430, PW082446)

Organism: Arabidopsis thaliana
Category: Metabolic

Reactions
1. NADH + Dihydroxyacetone phosphate + Hydrogen Ion => NAD + Glycerol 3-phosphate; catalyst: Glycerol-3-phosphate dehydrogenase [NAD(+)], chloroplastic (DHAPRD)
2. Stearoyl-CoA + Glycerol 3-phosphate => Coenzyme A + LPA(18:0/0:0); catalyst: glycerol-3-phosphate acyltransferase 1 (GPAT1)
3. Linoleoyl-CoA + LPA(18:0/0:0) => Coenzyme A + PA(18:0/18:2(9Z,12Z)); catalyst: 1-acyl-sn-glycerol-3-phosphate acyltransferase 3 (LPAT3)
4. Transport: PA(18:0/18:2(9Z,12Z)) [Mitochondrial Outer Membrane] => PA(18:0/18:2(9Z,12Z)) [Mitochondrial Inner Membrane]
5. Cytidine triphosphate + PA(18:0/18:2(9Z,12Z)) => CDP-DG(18:0/18:2(9Z,12Z)) + Pyrophosphate; catalyst: Phosphatidate cytidylyltransferase 1 (CDS1); EC 2.7.7.41
6. CDP-DG(18:0/18:2(9Z,12Z)) + Glycerol 3-phosphate => Cytidine monophosphate + PGP(18:0/18:2(9Z,12Z)); catalyst: CDP-diacylglycerol--glycerol-3-phosphate 3-phosphatidyltransferase 1, chloroplastic (PGP1); EC 2.7.8.5
7. Water + PGP(18:0/18:2(9Z,12Z)) => PG(18:0/18:2(9Z,12Z)) + Phosphate; catalyst: Putative dual specificity protein phosphatase DSP8 (AT2G35680)
8. PG(18:0/18:2(9Z,12Z)) + CDP-DG(22:0/22:0) => Cytidine monophosphate + CL(18:0/18:2(9Z,12Z)/22:0/22:0); catalyst: Cardiolipin synthase (CMP-forming), mitochondrial (CLS)

Linked pathways
Glycolysis via Dihydroxyacetone phosphate

Proteins
Cardiolipin synthase (CMP-forming), mitochondrial (CLS, Q93YW7); Phosphatidate cytidylyltransferase 1 (CDS1, O04928); 1-acyl-sn-glycerol-3-phosphate acyltransferase 3 (LPAT3, Q9SYC8); Putative dual specificity protein phosphatase DSP8 (AT2G35680, Q9ZQP1); glycerol-3-phosphate acyltransferase 1 (GPAT1, Q9SHJ5); CDP-diacylglycerol--glycerol-3-phosphate 3-phosphatidyltransferase 1, chloroplastic (PGP1, O80952); Glycerol-3-phosphate dehydrogenase [NAD(+)] 1, chloroplastic (DHAPRD, Q9SCX9)

Metabolites
CDP-DG(18:0/18:2(9Z,12Z)); CDP-DG(22:0/22:0); CL(18:0/18:2(9Z,12Z)/22:0/22:0); Coenzyme A; Cytidine monophosphate; Cytidine triphosphate; Dihydroxyacetone phosphate; Glycerol 3-phosphate; Hydrogen Ion; LPA(18:0/0:0); Linoleoyl-CoA; NAD; NADH; PA(18:0/18:2(9Z,12Z)); PG(18:0/18:2(9Z,12Z)); PGP(18:0/18:2(9Z,12Z)); Phosphate; Pyrophosphate; Stearoyl-CoA; Water

Description
Cardiolipin (CL) is an important component of the inner mitochondrial membrane, and it is essential for the optimal function of numerous enzymes that are involved in mitochondrial energy metabolism (Wikipedia). Cardiolipin biosynthesis occurs mainly in the mitochondria. All membrane-localized enzymes are coloured dark green in the image. First, dihydroxyacetone phosphate (or glycerone phosphate) from glycolysis is used by the chloroplastic enzyme glycerol-3-phosphate dehydrogenase [NAD(+)] to synthesize sn-glycerol 3-phosphate. Second, the mitochondrial enzyme glycerol-3-phosphate acyltransferase esterifies an acyl-group to the sn-1 position of sn-glycerol 3-phosphate to form 1-acyl-sn-glycerol 3-phosphate (lysophosphatidic acid or LPA). Third, the enzyme 1-acyl-sn-glycerol-3-phosphate acyltransferase converts LPA into phosphatidic acid (PA or 1,2-diacyl-sn-glycerol 3-phosphate) by esterifying an acyl-group to the sn-2 position of the glycerol backbone. PA is then transferred to the inner mitochondrial membrane to continue cardiolipin synthesis. Fourth, magnesium-dependent phosphatidate cytidylyltransferase catalyzes the conversion of PA into CDP-diacylglycerol. Fifth, CDP-diacylglycerol--glycerol-3-phosphate 3-phosphatidyltransferase synthesizes phosphatidylglycerophosphate (PGP). Sixth, phosphatidylglycerophosphatase and protein-tyrosine phosphatase dephosphorylates PGP to form phosphatidylglycerol (PG). Last, cardiolipin synthase catalyzes the synthesis of cardiolipin by transferring a phosphatidyl group from a second CDP-diacylglycerol to PG. It requires a divalent metal cation cofactor.